# Cardiolipin Biosynthesis CL(16:0/14:0/22:5(4Z,7Z,10Z,13Z,16Z)/18:0) (SMP0205816)

Organism: Homo sapiens
Category: Metabolite Pathway / Metabolic

## Reactions among these elements
1. Dihydroxyacetone phosphate + NADH => Glycerol 3-phosphate + NAD; enzyme: Glycerol-3-phosphate dehydrogenase [NAD(+)], cytoplasmic (GPD1)

## Proteins
Glycerol-3-phosphate dehydrogenase [NAD(+)], cytoplasmic (GPD1, P21695); 1-Acyl-sn-glycerol-3-phosphate acyltransferase epsilon (AGPAT5, Q9NUQ2); Phosphatidate cytidylyltransferase 2 (CDS2, O95674); CDP-diacylglycerol--glycerol-3-phosphate 3-phosphatidyltransferase, mitochondrial (PGS1, Q32NB8); Phosphatidylglycerophosphatase and protein-tyrosine phosphatase 1 (PTPMT1, Q8WUK0); Cardiolipin synthase (CRLS1, Q9UJA2); Glycerol-3-phosphate acyltransferase

## Genes in the diagram
GPAM

## Metabolites
CDP-DG(16:0/14:0); CDP-DG(22:5(4Z,7Z,10Z,13Z,16Z)/18:0); Coenzyme A; Cytidine monophosphate; Cytidine triphosphate; Dihydroxyacetone phosphate; Glycerol 3-phosphate; Hydrogen Ion; LysoPA(16:0/0:0); NAD; NADH; PA(16:0/14:0); PG(16:0/16:0); PGP(16:0/14:0); Phosphate; Pyrophosphate; Tetradecanoyl-CoA ; Water

## Summary
Cardiolipin (CL) is an important component of the inner mitochondrial membrane where it constitutes about 20% of the total lipid composition. It is essential for the optimal function of numerous enzymes that are involved in mitochondrial energy metabolism (Wikipedia). Cardiolipin biosynthesis occurs mainly in the mitochondria, but there also exists an alternative synthesis route for CDP-diacylglycerol that takes place in the endoplasmic reticulum. This second route may supplement this pathway. All membrane-localized enzymes are coloured dark green in the image. First, dihydroxyacetone phosphate (or glycerone phosphate) from glycolysis is used by the cytosolic enzyme glycerol-3-phosphate dehydrogenase [NAD(+)] to synthesize sn-glycerol 3-phosphate. Second, the mitochondrial outer membrane enzyme glycerol-3-phosphate acyltransferase esterifies an acyl-group to the sn-1 position of sn-glycerol 3-phosphate to form 1-acyl-sn-glycerol 3-phosphate (lysophosphatidic acid or LPA). Third, the enzyme 1-acyl-sn-glycerol-3-phosphate acyltransferase converts LPA into phosphatidic acid (PA or 1,2-diacyl-sn-glycerol 3-phosphate) by esterifying an acyl-group to the sn-2 position of the glycerol backbone. PA is then transferred to the inner mitochondrial membrane to continue cardiolipin synthesis. Fourth, magnesium-dependent phosphatidate cytidylyltransferase catalyzes the conversion of PA into CDP-diacylglycerol. Fifth, CDP-diacylglycerol--glycerol-3-phosphate 3-phosphatidyltransferase synthesizes phosphatidylglycerophosphate (PGP). Sixth, phosphatidylglycerophosphatase and protein-tyrosine phosphatase dephosphorylates PGP to form phosphatidylglycerol (PG). Last, cardiolipin synthase catalyzes the synthesis of cardiolipin by transferring a phosphatidyl group from a second CDP-diacylglycerol to PG. It requires a divalent metal cation cofactor.

## References
PMID 16678169, PMID 21173190, PMID 22409430, PMID 18238778, PMID 24549054, PMID 7772607, PMID 14702039, PMID 17974005